AGORA 1.03 Alistipes onderdonkii DSM 19147: genome-scale metabolic model of Alistipes onderdonkii DSM 19147
AGORA reconstructs the metabolism of human gut microbes semi-automatically (Magnusdottir et al. 2017, PMID 27893703).

The model has 1101 reactions, 996 metabolites and 659 genes. Metabolites by compartment: cytosol 893, extracellular space 103.

Subsystems (reactions, genes):
- Fatty acid synthesis: 121, 15
- Exchange/demand reaction: 110, 99
- Transport, extracellular: 109, 47
- Glycerophospholipid metabolism: 105, 20
- Nucleotide interconversion: 63, 28
- Cell wall biosynthesis: 42, 23
- Lipopolysaccharide biosynthesis: 30, 14
- Folate metabolism: 26, 19
- Glycolysis/gluconeogenesis: 25, 36
- Pyrimidine synthesis: 25, 16
- Valine, leucine, and isoleucine metabolism: 24, 15
- Peptide metabolism: 18, 3
- NAD metabolism: 18, 15
- Glycine, serine, alanine, and threonine metabolism: 17, 20
- Arginine and proline metabolism: 16, 14
- Pyruvate metabolism: 16, 18
- Ubiquinone and other terpenoid-quinone biosynthesis: 16, 7
- Histidine metabolism: 15, 16
- Pentose phosphate pathway: 15, 21
- Starch and sucrose metabolism: 14, 33
- Vitamin B2 metabolism: 14, 12
- Vitamin B6 metabolism: 13, 11
- Methionine and cysteine metabolism: 13, 8
- Terpenoid backbone biosynthesis: 13, 7
- Citric acid cycle: 13, 17
- Purine synthesis: 12, 12
- Fructose and mannose metabolism: 12, 13
- CoA synthesis: 11, 11
- Aminosugar metabolism: 11, 17
- Phenylalanine metabolism: 11, 13
- Vitamin B12 metabolism: 10, 4
- Pyrimidine catabolism: 10, 6
- Purine catabolism: 9, 7
- Propanoate metabolism: 9, 13
- Alanine and aspartate metabolism: 9, 10
- Pentose and glucuronate interconversions: 8, 9
- Urea cycle: 8, 8
- Glutamate metabolism: 7, 8
- Lysine metabolism: 6, 5
- Plant polysaccharide degradation: 6, 11
- Reactions with no subsystem: 6, 20
- Galactose metabolism: 6, 10
- Tyrosine metabolism: 5, 4
- Inositol phosphate metabolism: 5, 4
- Glutathione metabolism: 3, 4
- Glyoxylate and dicarboxylate metabolism: 3, 5
- Nucleotide salvage pathway: 3, 2
- Others: 3, 3
- ROS detoxification: 3, 5
- Thiamine metabolism: 3, 4
- Aminobenzoate degradation: 2, 3
- beta-Alanine metabolism: 2, 2
- Fatty acid oxidation: 2, 5
- Butanoate metabolism: 2, 2
- Cholesterol metabolism: 2, 2
- Nucleotide sugar metabolism: 2, 8
- Squalene and cholesterol synthesis: 2, 2
- Tryptophan metabolism: 2, 2
- Biotin metabolism: 1, 1
- Benzoate degradation: 1, 2
- Methane metabolism: 1, 1
- Ascorbate and aldarate metabolism: 1, 4
- tRNA Charging: 1, 1
- Tetrahydrobiopterin metabolism: 1, 1
- O-Glycan degradation: 1, 4
- Nitrogen metabolism: 1, 1
- Unassigned: 1, 2
- Oxidative phosphorylation: 1, 0
- Miscellaneous: 1, 1
- Vitamin A metabolism: 1, 1
- Carbon fixation in photosynthetic organisms: 1, 1
- Sulfur metabolism: 1, 1
- Bile acid synthesis: 1, 1

Biomass reaction biomass419: 0.0030965 10-Formyltetrahydrofolate + 0.0030965 2-Demethylmenaquinone 8 + 0.0030965 5-Methyltetrahydrofolate + 0.0030965 acyl carrier protein + 0.025011 Peptidoglycan polymer (n subunits) + 0.0030965 Adenosylcobalamin + 0.42793 L-alanine + 0.0030965 S-Adenosyl-L-methionine + 0.2467 L-argininium(1+) + 0.20083 L-asparagine + 0.20083 L-aspartate(1-) + 40.1102 ATP + 0.0030965 calcium(2+) + 0.0030965 Chloride + 0.010648 cardiolipin (tetraoctadecanoyl, n-C18:0) + 0.010648 cardiolipin (14-methyl-hexadecanoyl, anteiso-C17) + 0.010648 cardiolipin (15-methyl-hexadecanoyl, iso-C17) + 0.0030965 Coenzyme A + 0.0030965 Co2+ + 0.025011 core oligosaccharide lipid A + 0.084104 CTP + 0.0030965 Cu2+ + 0.076146 L-cysteine + 0.013506 dATP + 0.018533 dCTP + 0.018533 dGTP + DNA replication + 0.013506 dTTP + 0.0030965 Flavin adenine dinucleotide oxidized + 0.0030965 Fe2+ + 0.0030965 Fe3+ + 0.21909 L-glutamine + 0.21909 L-glutamate(1-) + 0.50987 Glycine + 0.0030965 Reduced glutathione + 0.13541 GTP + 35.5403 Water + 0.079264 L-histidine + 0.2418 L-isoleucine + 0.0030965 potassium + 0.37539 L-leucine + 0.28544 L-lysinium(1+) + 0.1278 L-methionine + 0.0030965 magnesium + 0.0030965 Mn2+ + 0.0030965 Menaquinone 8 + 0.0030965 Nicotinamide adenine dinucleotide + 0.0030965 Nicotinamide adenine dinucleotide phosphate + 0.010648 phosphatidylethanolamine (dioctadecanoyl, n-C18:0) + 0.010648 Phosphatidylethanolamine (14-methyl-hexadecanoyl, anteiso-C17) + 0.010648 Phosphatidylethanolamine (15-methyl-hexadecanoyl, iso-C17) + 0.010648 Phosphatidylglycerol (dioctadecanoyl, n-C18:0) + 0.010648 Phosphatidylglycerol (14-methyl-hexadecanoyl, anteiso-C17) + 0.010648 Phosphatidylglycerol (15-methyl-hexadecanoyl, iso-C17) + 0.15452 L-phenylalanine + 0.0030965 Protoheme + 0.18435 L-proline + Protein biosynthesis + 0.0030965 Putrescine + 0.0030965 Pyridoxal 5-phosphate + 0.0030965 Ubiquinone-8 + 0.0030965 Riboflavin + RNA transcription + 0.17946 L-serine + 0.0030965 Siroheme + 0.0030965 sulfate + 0.0030965 Spermidine + 0.0030965 5,6,7,8-Tetrahydrofolate + 0.0030965 Thiamine diphosphate + 0.21107 L-threonine + 0.047202 L-tryptophan + 0.12068 L-tyrosine + 0.025011 Undecaprenyl diphosphate + 0.090832 UTP + 0.35223 L-valine + 0.0030965 Zinc => 0.025011 Peptidoglycan polymer (n-1 subunits) + 40 ADP + 0.0030965 apoprotein + Produced biomass + 0.0030965 Cobinamide + 0.0030965 5,6-Dimethylbenzimidazole + 40 proton + 39.9969 hydrogenphosphate + 0.4846 Diphosphate